Carbon metabolism - Mycolicibacillus parakoreensis
KEGG pathway mpak01200
Organism: Mycolicibacillus parakoreensis (Prokaryotes > Bacteria > Actinomycetota > Mycolicibacillus)
Derived from the reference map by orthology, which does not show that the pathway is active here.
Only part of this genome's gene assignments is listed here.
Class: Pathway map

Carbon metabolism is the most basic aspect of life. This map presents an overall view of central carbon metabolism, where the number of carbons is shown for each compound denoted by a circle, excluding a cofactor (CoA, CoM, THF, or THMPT) that is replaced by an asterisk. The map contains carbon utilization pathways of glycolysis (map00010), pentose phosphate pathway (map00030), and citrate cycle (map00020), and six known carbon fixation pathways (map00710 and map00720) as well as some pathways of methane metabolism (map00680). The six carbon fixation pathways are: (1) reductive pentose phosphate cycle (Calvin cycle) in plants and cyanobacteria that perform oxygenic photosynthesis, (2) reductive citrate cycle in photosynthetic green sulfur bacteria and some chemolithoautotrophs, (3) 3-hydroxypropionate bi-cycle in photosynthetic green nonsulfur bacteria, two variants of 4-hydroxybutyrate pathways in Crenarchaeota called (4) hydroxypropionate-hydroxybutyrate cycle and (5) dicarboxylate-hydroxybutyrate cycle, and (6) reductive acetyl-CoA pathway in methanogenic bacteria.

## Glycolysis (Embden-Meyerhof pathway), glucose => pyruvate (module M00001, complete in this genome)
Step 1: alpha-D-Glucose => alpha-D-Glucose 6-phosphate. ATP + alpha-D-Glucose <=> ADP + alpha-D-Glucose 6-phosphate (R01786, EC 2.7.1.2). Catalysed by glucokinase: MIU77_15225.
Step 2: alpha-D-Glucose 6-phosphate <=> D-Fructose 6-phosphate (R13199, EC 5.3.1.9). Catalysed by glucose-6-phosphate isomerase: pgi (MIU77_03575).
Step 3: D-Fructose 6-phosphate => D-Fructose 1,6-bisphosphate. ATP + D-Fructose 6-phosphate <=> ADP + D-Fructose 1,6-bisphosphate (R00756, EC 2.7.1.11). Catalysed by ATP-dependent phosphofructokinase / diphosphate-dependent phosphofructokinase: MIU77_12850.
Step 4: D-Fructose 1,6-bisphosphate <=> Glycerone phosphate + D-Glyceraldehyde 3-phosphate (R01068, EC 4.1.2.13). Catalysed by fructose-bisphosphate aldolase, class II: fbaA (MIU77_16960).
Step 5: Glycerone phosphate <=> D-Glyceraldehyde 3-phosphate. D-Glyceraldehyde 3-phosphate <=> Glycerone phosphate (R01015, EC 5.3.1.1). Catalysed by triosephosphate isomerase (TIM): tpiA (MIU77_09625).
Step 6: D-Glyceraldehyde 3-phosphate <=> 3-Phospho-D-glyceroyl phosphate. D-Glyceraldehyde 3-phosphate + Orthophosphate + NAD+ <=> 3-Phospho-D-glyceroyl phosphate + NADH + H+ (R01061, EC 1.2.1.12). Catalysed by glyceraldehyde 3-phosphate dehydrogenase (phosphorylating): gap (MIU77_09635).
Step 7: 3-Phospho-D-glyceroyl phosphate <=> 3-Phospho-D-glycerate. ATP + 3-Phospho-D-glycerate <=> ADP + 3-Phospho-D-glyceroyl phosphate (R01512, EC 2.7.2.3). Catalysed by phosphoglycerate kinase: MIU77_09630.
Step 8: 3-Phospho-D-glycerate <=> 2-Phospho-D-glycerate. 2-Phospho-D-glycerate <=> 3-Phospho-D-glycerate (R01518, EC 5.4.2.11). Catalysed by 2,3-bisphosphoglycerate-dependent phosphoglycerate mutase: MIU77_16130.
Step 9: 2-Phospho-D-glycerate <=> Phosphoenolpyruvate. 2-Phospho-D-glycerate <=> Phosphoenolpyruvate + H2O (R00658, EC 4.2.1.11). Catalysed by enolase 1/2/3: eno (MIU77_03935).
Step 10: Phosphoenolpyruvate => Pyruvate. ATP + Pyruvate <=> ADP + Phosphoenolpyruvate (R00200, EC 2.7.1.40). Catalysed by pyruvate kinase: pyk (MIU77_09055).

## Pentose phosphate pathway, oxidative phase, glucose-6P => ribulose-5P (module M00006, complete in this genome)
Step 1: beta-D-Glucose 6-phosphate => D-Glucono-1,5-lactone 6-phosphate. beta-D-Glucose 6-phosphate + NADP+ <=> D-Glucono-1,5-lactone 6-phosphate + NADPH + H+ (R02736, EC 1.1.1.363, 1.1.1.49). Catalysed by glucose-6-phosphate 1-dehydrogenase: MIU77_04520, zwf (MIU77_09595). Alternatively: beta-D-Glucose 6-phosphate + NAD+ <=> D-Glucono-1,5-lactone 6-phosphate + NADH + H+ (R10907, EC 1.1.1.363). Catalysed by glucose-6-phosphate 1-dehydrogenase: MIU77_04520, zwf.
Step 2: D-Glucono-1,5-lactone 6-phosphate => 6-Phospho-D-gluconate. D-Glucono-1,5-lactone 6-phosphate + H2O <=> 6-Phospho-D-gluconate (R02035, EC 3.1.1.31). Catalysed by 6-phosphogluconolactonase: pgl (MIU77_09605).
Step 3: 6-Phospho-D-gluconate => D-Ribulose 5-phosphate. 6-Phospho-D-gluconate + NADP+ <=> D-Ribulose 5-phosphate + CO2 + NADPH + H+ (R01528, EC 1.1.1.44). Catalysed by 6-phosphogluconate dehydrogenase: gnd (MIU77_04515), gndA (MIU77_08380). Alternatively: 6-Phospho-D-gluconate + NAD+ <=> D-Ribulose 5-phosphate + CO2 + NADH + H+ (R10221, EC 1.1.1.343). Catalysed by 6-phosphogluconate dehydrogenase: gnd, gndA.

## Citrate cycle, second carbon oxidation, 2-oxoglutarate => oxaloacetate (module M00011, complete in this genome)
Step 1: 2-Oxoglutarate + Enzyme N6-(lipoyl)lysine => [Dihydrolipoyllysine-residue succinyltransferase] S-succinyldihydrolipoyllysine. Reaction R00621 then R03316 or R01700.
Step 2: [Dihydrolipoyllysine-residue succinyltransferase] S-succinyldihydrolipoyllysine => Succinyl-CoA + Enzyme N6-(dihydrolipoyl)lysine. Reaction R02570.
Step 3: Enzyme N6-(dihydrolipoyl)lysine => Enzyme N6-(lipoyl)lysine. Enzyme N6-(dihydrolipoyl)lysine + NAD+ <=> Enzyme N6-(lipoyl)lysine + NADH + H+ (R07618, EC 1.8.1.4). Catalysed by dihydrolipoyl dehydrogenase: lpdA (MIU77_16265).
* Alternative to steps 1-2: 2-Oxoglutarate <=> Succinyl-CoA. 2 Reduced ferredoxin + Succinyl-CoA + CO2 + 2 H+ <=> 2 Oxidized ferredoxin + 2-Oxoglutarate + CoA (R01197, EC 1.2.7.11, 1.2.7.3). Catalysed by 2-oxoglutarate/2-oxoacid ferredoxin oxidoreductase subunit alpha: MIU77_05850; 2-oxoglutarate/2-oxoacid ferredoxin oxidoreductase subunit beta: MIU77_05855.
Step 4: Succinyl-CoA <=> Succinate. ATP + Succinate + CoA <=> ADP + Orthophosphate + Succinyl-CoA (R00405, EC 6.2.1.5). Catalysed by succinyl-CoA synthetase alpha subunit: sucD (MIU77_03620); succinyl-CoA synthetase beta subunit: sucC (MIU77_03615).
Step 5: Succinate <=> Fumarate. Quinone + Succinate <=> Hydroquinone + Fumarate (R02164, EC 1.3.5.1). Catalysed by succinate dehydrogenase iron-sulfur subunit: MIU77_14375; succinate dehydrogenase cytochrome b subunit: sdhC (MIU77_14360).
Step 6: Fumarate <=> (S)-Malate. Reaction R01082.
Step 7: (S)-Malate => Oxaloacetate. (S)-Malate + Quinone <=> Oxaloacetate + Hydroquinone (R00361, EC 1.1.5.4). Catalysed by malate dehydrogenase (quinone): mqo (MIU77_12205).

## Pentose phosphate pathway, non-oxidative phase, fructose-6P => ribose-5P (module M00007, complete in this genome)
Step 1: D-Fructose 6-phosphate + D-Glyceraldehyde 3-phosphate <=> D-Erythrose 4-phosphate + D-Xylulose 5-phosphate (R01067, EC 2.2.1.1). Catalysed by transketolase: tkt (MIU77_09585).
Step 2: D-Erythrose 4-phosphate + D-Fructose 6-phosphate <=> Sedoheptulose 7-phosphate + D-Glyceraldehyde 3-phosphate. Sedoheptulose 7-phosphate + D-Glyceraldehyde 3-phosphate <=> D-Erythrose 4-phosphate + D-Fructose 6-phosphate (R08575, EC 2.2.1.2). Catalysed by transaldolase: tal (MIU77_09590).
Step 3: Sedoheptulose 7-phosphate + D-Glyceraldehyde 3-phosphate <=> D-Ribose 5-phosphate + D-Xylulose 5-phosphate (R01641, EC 2.2.1.1). Catalysed by transketolase: tkt.
Step 4: D-Xylulose 5-phosphate <=> D-Ribulose 5-phosphate. D-Ribulose 5-phosphate <=> D-Xylulose 5-phosphate (R01529, EC 5.1.3.1). Catalysed by ribulose-phosphate 3-epimerase: rpe (MIU77_09695).
Step 5: D-Ribulose 5-phosphate <=> D-Ribose 5-phosphate. Reaction R01056.

## Glycine cleavage system (module M00621, complete in this genome)
Step 1: Glycine + Lipoylprotein <=> [Protein]-S8-aminomethyldihydrolipoyllysine + CO2 (R03425, EC 1.4.4.2). Catalysed by glycine cleavage system P protein (glycine dehydrogenase): gcvP (MIU77_08415).
Step 2: [Protein]-S8-aminomethyldihydrolipoyllysine + Tetrahydrofolate <=> Dihydrolipoylprotein + 5,10-Methylenetetrahydrofolate + Ammonia (R04125, EC 2.1.2.10). Catalysed by glycine cleavage system T protein (aminomethyltransferase): gcvT (MIU77_06820).
Step 3: Dihydrolipoylprotein => Lipoylprotein. Dihydrolipoylprotein + NAD+ <=> Lipoylprotein + NADH + H+ (R03815, EC 1.8.1.4). Catalysed by dihydrolipoyl dehydrogenase: lpdA.
Step 4: From the substrate of step 2: Glycine + Tetrahydrofolate => Ammonia + 5,10-Methylenetetrahydrofolate. Glycine + Tetrahydrofolate + NAD+ <=> 5,10-Methylenetetrahydrofolate + Ammonia + CO2 + NADH + H+ (R01221, EC 1.4.1.27). Catalysed by glycine cleavage system P protein (glycine dehydrogenase): gcvP; dihydrolipoyl dehydrogenase: lpdA; glycine cleavage system T protein (aminomethyltransferase): gcvT; glycine cleavage system H protein: gcvH (MIU77_08440).

## Serine biosynthesis, glycerate-3P => serine (module M00020, complete in this genome)
Step 1: 3-Phospho-D-glycerate => 3-Phosphonooxypyruvate. 3-Phospho-D-glycerate + NAD+ <=> 3-Phosphonooxypyruvate + NADH + H+ (R01513, EC 1.1.1.95). Catalysed by D-3-phosphoglycerate dehydrogenase / 2-oxoglutarate reductase: serA (MIU77_12785).
Step 2: 3-Phosphonooxypyruvate => O-Phospho-L-serine. O-Phospho-L-serine + 2-Oxoglutarate <=> 3-Phosphonooxypyruvate + L-Glutamate (R04173, EC 2.6.1.52). Catalysed by phosphoserine aminotransferase: serC (MIU77_03245).
Step 3: O-Phospho-L-serine => L-Serine. O-Phospho-L-serine + H2O <=> L-Serine + Orthophosphate (R00582, EC 3.1.3.3). Catalysed by phosphoserine phosphatase: serB (MIU77_12975).

## Citrate cycle, first carbon oxidation, oxaloacetate => 2-oxoglutarate (module M00010, complete in this genome)
Step 1: Oxaloacetate + Acetyl-CoA <=> Citrate. Citrate + CoA <=> Acetyl-CoA + H2O + Oxaloacetate (R00351, EC 2.3.3.1). Catalysed by citrate synthase: MIU77_03270.
Step 2: Citrate => Isocitrate. Citrate <=> cis-Aconitate + H2O (R01325, EC 4.2.1.3). Catalysed by aconitate hydratase A / 2-methylisocitrate dehydratase: MIU77_13240. Then: Isocitrate <=> cis-Aconitate + H2O (R01900, EC 4.2.1.3). Catalysed by aconitate hydratase A / 2-methylisocitrate dehydratase: MIU77_13240. Alternatively: Citrate <=> Isocitrate (R01324, EC 4.2.1.3). Catalysed by aconitate hydratase A / 2-methylisocitrate dehydratase: MIU77_13240.
Step 3: Isocitrate => 2-Oxoglutarate. Isocitrate + NADP+ <=> Oxalosuccinate + NADPH + H+ (R01899, EC 1.1.1.42). Catalysed by isocitrate dehydrogenase: MIU77_14445, MIU77_14450. Then: Oxalosuccinate <=> 2-Oxoglutarate + CO2 (R00268, EC 1.1.1.42). Catalysed by isocitrate dehydrogenase: MIU77_14445, MIU77_14450. Alternatively: Isocitrate + NADP+ <=> 2-Oxoglutarate + CO2 + NADPH + H+ (R00267, EC 1.1.1.42). Catalysed by isocitrate dehydrogenase: MIU77_14445, MIU77_14450.

## Phosphate acetyltransferase-acetate kinase pathway, acetyl-CoA => acetate (module M00579, complete in this genome)
Step 1: Acetyl-CoA <=> Acetyl phosphate. Acetyl-CoA + Orthophosphate <=> CoA + Acetyl phosphate (R00230, EC 2.3.1.8). Catalysed by phosphate acetyltransferase: pta (MIU77_16790).
Step 2: Acetyl phosphate <=> Acetate. ATP + Acetate <=> ADP + Acetyl phosphate (R00315, EC 2.7.2.1). Catalysed by acetate kinase: MIU77_16785.

## Reductive pentose phosphate cycle (Calvin cycle) (module M00165, partly present)
Step 1: CO2 + D-Ribulose 1,5-bisphosphate => 3-Phospho-D-glycerate. Reaction R00024.
Step 2: 3-Phospho-D-glycerate <=> 3-Phospho-D-glyceroyl phosphate. Reaction R01512 (MIU77_09630), as in step 7 of module M00001.
Step 3: 3-Phospho-D-glyceroyl phosphate <=> D-Glyceraldehyde 3-phosphate. Reaction R01061 (gap), as in step 6 of module M00001.
Step 4: D-Glyceraldehyde 3-phosphate <=> Glycerone phosphate. Reaction R01015 (tpiA), as in step 5 of module M00001.
Step 5: D-Glyceraldehyde 3-phosphate + Glycerone phosphate <=> D-Fructose 1,6-bisphosphate. Reaction R01068 (fbaA), as in step 4 of module M00001.
Step 6: D-Fructose 1,6-bisphosphate => D-Fructose 6-phosphate. D-Fructose 1,6-bisphosphate + H2O <=> D-Fructose 6-phosphate + Orthophosphate (R00762, EC 3.1.3.11). Catalysed by fructose-1,6-bisphosphatase II: glpX (MIU77_04195).
Step 7: D-Fructose 6-phosphate + D-Glyceraldehyde 3-phosphate <=> D-Erythrose 4-phosphate + D-Xylulose 5-phosphate. Reaction R01067 (tkt), as in step 1 of module M00007.
Step 8: D-Erythrose 4-phosphate + Glycerone phosphate => Sedoheptulose 1,7-bisphosphate. Sedoheptulose 1,7-bisphosphate <=> Glycerone phosphate + D-Erythrose 4-phosphate (R01829, EC 4.1.2.13). Catalysed by fructose-bisphosphate aldolase, class II: fbaA.
Step 9: From the product of step 7: D-Erythrose 4-phosphate + D-Fructose 6-phosphate <=> Sedoheptulose 7-phosphate + D-Glyceraldehyde 3-phosphate. Reaction R08575 (tal), as in step 2 of module M00007.
Step 10: From the product of step 8: Sedoheptulose 1,7-bisphosphate => Sedoheptulose 7-phosphate. Reaction R01845.
Step 11: Sedoheptulose 7-phosphate + D-Glyceraldehyde 3-phosphate <=> D-Ribose 5-phosphate + D-Xylulose 5-phosphate. Reaction R01641 (tkt), as in step 3 of module M00007.
Step 12: D-Ribose 5-phosphate <=> D-Ribulose 5-phosphate. Reaction R01056.
Step 13: From the product of step 11: D-Xylulose 5-phosphate <=> D-Ribulose 5-phosphate. Reaction R01529 (rpe), as in step 4 of module M00007.
Step 14: D-Ribulose 5-phosphate => D-Ribulose 1,5-bisphosphate. Reaction R01523.

## Glyoxylate cycle (module M00012, partly present)
Step 1: Acetyl-CoA + Oxaloacetate <=> Citrate. Reaction R00351 (MIU77_03270), as in step 1 of module M00010.
Step 2: Citrate => cis-Aconitate. Reaction R01325 (MIU77_13240), as in step 2 of module M00010.
Step 3: cis-Aconitate => Isocitrate. Reaction R01900 (MIU77_13240), as in step 2 of module M00010.
Step 4: Isocitrate => Glyoxylate. Isocitrate <=> Succinate + Glyoxylate (R00479, EC 4.1.3.1). Catalysed by isocitrate/methylisocitrate lyase: aceA (MIU77_08085), aceA (MIU77_16230).
Step 5: Acetyl-CoA + Glyoxylate <=> (S)-Malate. (S)-Malate + CoA <=> Acetyl-CoA + H2O + Glyoxylate (R00472, EC 2.3.3.9). Catalysed by malate synthase: MIU77_08405.
Step 6: (S)-Malate <=> Oxaloacetate. Reaction R00342.

## Propanoyl-CoA metabolism, propanoyl-CoA => succinyl-CoA (module M00741, partly present)
Step 1: Propanoyl-CoA => (S)-Methylmalonyl-CoA. Reaction R01859.
Step 2: (S)-Methylmalonyl-CoA => (R)-Methylmalonyl-CoA. (R)-Methylmalonyl-CoA <=> (S)-Methylmalonyl-CoA (R02765, EC 5.1.99.1). Catalysed by methylmalonyl-CoA/ethylmalonyl-CoA epimerase: mce (MIU77_08635).
Step 3: (R)-Methylmalonyl-CoA <=> Succinyl-CoA (R00833, EC 5.4.99.2). Catalysed by methylmalonyl-CoA mutase: scpA (MIU77_09350), mutA (MIU77_09355).

## Further reactions
* 3-Hydroxypropionyl-CoA => Propenoyl-CoA. 3-Hydroxypropionyl-CoA <=> Propenoyl-CoA + H2O (R03045, EC 4.2.1.17). Catalysed by 3-hydroxyacyl-CoA dehydrogenase / enoyl-CoA hydratase / 3-hydroxybutyryl-CoA epimerase: MIU77_03115.
* Crotonoyl-CoA <=> (S)-3-Hydroxybutanoyl-CoA. (S)-3-Hydroxybutanoyl-CoA <=> Crotonoyl-CoA + H2O (R03026, EC 4.2.1.17). Catalysed by 3-hydroxyacyl-CoA dehydrogenase / enoyl-CoA hydratase / 3-hydroxybutyryl-CoA epimerase: MIU77_03115.
* (S)-3-Hydroxybutanoyl-CoA <=> Acetoacetyl-CoA. (S)-3-Hydroxybutanoyl-CoA + NAD+ <=> Acetoacetyl-CoA + NADH + H+ (R01975, EC 1.1.1.35). Catalysed by 3-hydroxyacyl-CoA dehydrogenase / enoyl-CoA hydratase / 3-hydroxybutyryl-CoA epimerase: MIU77_03115.
* Acetoacetyl-CoA <=> Acetyl-CoA. 2 Acetyl-CoA <=> CoA + Acetoacetyl-CoA (R00238, EC 2.3.1.9). Catalysed by acetyl-CoA C-acetyltransferase: MIU77_02055, MIU77_02125, MIU77_02255, MIU77_03110, MIU77_03625, MIU77_04075, MIU77_07180, MIU77_08280, MIU77_08630, MIU77_10615, MIU77_10805, MIU77_17645.
* Acetyl-CoA <=> Pyruvate. 2 Reduced ferredoxin + Acetyl-CoA + CO2 + 2 H+ <=> 2 Oxidized ferredoxin + Pyruvate + CoA (R01196, EC 1.2.7.11). Catalysed by 2-oxoglutarate/2-oxoacid ferredoxin oxidoreductase subunit alpha: MIU77_05850; 2-oxoglutarate/2-oxoacid ferredoxin oxidoreductase subunit beta: MIU77_05855.
* Phosphoenolpyruvate => Oxaloacetate. Orthophosphate + Oxaloacetate <=> H2O + Phosphoenolpyruvate + CO2 (R00345, EC 4.1.1.31). Catalysed by phosphoenolpyruvate carboxylase: ppc (MIU77_09615).
* (2S)-Ethylmalonyl-CoA <=> (2R)-Ethylmalonyl-CoA (R09979, EC 5.1.99.1). Catalysed by methylmalonyl-CoA/ethylmalonyl-CoA epimerase: mce.
* Hydrogen peroxide => Oxygen. 2 Hydrogen peroxide <=> Oxygen + 2 H2O (R00009, EC 1.11.1.6). Catalysed by catalase: MIU77_00555, MIU77_14240.
* Glycine => L-Serine. 5,10-Methylenetetrahydrofolate + Glycine + H2O <=> Tetrahydrofolate + L-Serine (R00945, EC 2.1.2.1). Catalysed by glycine hydroxymethyltransferase: MIU77_04170.
* Acetate => Acetyl-CoA. ATP + Acetate + CoA <=> AMP + Diphosphate + Acetyl-CoA (R00235, EC 6.2.1.1). Catalysed by acetyl-CoA synthetase: acs (MIU77_01625).
* Propanoyl-CoA => Propenoyl-CoA. Propanoyl-CoA + Oxygen <=> Propenoyl-CoA + Hydrogen peroxide (R12356, EC 1.3.3.6). Catalysed by acyl-CoA oxidase: MIU77_06375.
* 3-Oxopropanoate => Acetyl-CoA. 3-Oxopropanoate + CoA + NAD+ <=> Acetyl-CoA + CO2 + NADH + H+ (R00705, EC 1.2.1.18, 1.2.1.27). Catalysed by malonate-semialdehyde dehydrogenase (acetylating) / methylmalonate-semialdehyde dehydrogenase: MIU77_14835.
* 3-Oxopropanoate => Acetyl-CoA. 3-Oxopropanoate + CoA + NADP+ <=> Acetyl-CoA + CO2 + NADPH + H+ (R00706, EC 1.2.1.18). Catalysed by malonate-semialdehyde dehydrogenase (acetylating) / methylmalonate-semialdehyde dehydrogenase: MIU77_14835.
* O-Acetyl-L-serine + Hydrogen sulfide => L-Cysteine. O-Acetyl-L-serine + Hydrogen sulfide <=> L-Cysteine + Acetate (R00897, EC 2.5.1.47). Catalysed by cysteine synthase: MIU77_01535.
* (Z)-But-2-ene-1,2,3-tricarboxylate <=> (2S,3R)-3-Hydroxybutane-1,2,3-tricarboxylate. (2S,3R)-3-Hydroxybutane-1,2,3-tricarboxylate <=> (Z)-But-2-ene-1,2,3-tricarboxylate + H2O (R04425, EC 4.2.1.99). Catalysed by aconitate hydratase A / 2-methylisocitrate dehydratase: MIU77_13240.
* Pyruvate => Acetyl-CoA. Pyruvate + CoA + NAD+ <=> Acetyl-CoA + CO2 + NADH + H+ (R00209, EC 1.2.1.104). Catalysed by pyruvate dehydrogenase E1 component: aceE (MIU77_06620); dihydrolipoyl dehydrogenase: lpdA; pyruvate dehydrogenase E2 component (dihydrolipoyllysine-residue acetyltransferase): sucB (MIU77_06805).
* Butanoyl-CoA => Crotonoyl-CoA. Butanoyl-CoA + FAD <=> FADH2 + Crotonoyl-CoA (R01175, EC 1.3.3.6). Catalysed by acyl-CoA oxidase: MIU77_06375.
* (S)-3-Hydroxybutanoyl-CoA <=> Acetoacetyl-CoA. (S)-3-Hydroxybutanoyl-CoA + NADP+ <=> Acetoacetyl-CoA + NADPH + H+ (R01976, EC 1.1.1.157). Catalysed by 3-hydroxybutyryl-CoA dehydrogenase: MIU77_16225.
* 2-Oxoglutarate => Succinyl-CoA. 2-Oxoglutarate + CoA + NAD+ <=> Succinyl-CoA + CO2 + NADH + H+ (R08549, EC 1.2.1.105). Catalysed by dihydrolipoyl dehydrogenase: lpdA.
* alpha-D-Glucose 6-phosphate <=> beta-D-Fructose 6-phosphate (R02740, EC 5.3.1.9). Catalysed by glucose-6-phosphate isomerase: pgi.
* L-Serine => Ammonia + Pyruvate. L-Serine <=> Pyruvate + Ammonia (R00220, EC 4.3.1.19). Catalysed by threonine dehydratase: ilvA (MIU77_09235).
* Formate => CO2. Formate + NAD+ <=> H+ + CO2 + NADH (R00519, EC 1.17.1.9). Catalysed by formate dehydrogenase: MIU77_02075; formate dehydrogenase major subunit: fdnG (MIU77_13250); formate dehydrogenase iron-sulfur subunit: MIU77_13255.
* Formaldehyde => Formate. S-(Hydroxymethyl)glutathione + NAD+ <=> S-Formylglutathione + NADH + H+ (R06983, EC 1.1.1.284). Catalysed by S-(hydroxymethyl)glutathione dehydrogenase / alcohol dehydrogenase: MIU77_02610, MIU77_17925.

## Other genes on the map
* prpB (MIU77_04325): methylisocitrate lyase [K03417; EC 4.1.3.30]

## Modules complete in this genome
* Serine biosynthesis, glycerate-3P => serine (M00020)
* Citrate cycle, first carbon oxidation, oxaloacetate => 2-oxoglutarate (M00010)
* Citrate cycle, second carbon oxidation, 2-oxoglutarate => oxaloacetate (M00011)
* Glycolysis, core module involving three-carbon compounds (M00002)
* Pentose phosphate pathway, oxidative phase, glucose-6P => ribulose-5P (M00006)
* Glycolysis (Embden-Meyerhof pathway), glucose => pyruvate (M00001)
* Pentose phosphate pathway, non-oxidative phase, fructose-6P => ribose-5P (M00007)
* Glycine cleavage system (M00621)
* Phosphate acetyltransferase-acetate kinase pathway, acetyl-CoA => acetate (M00579)
* Pyruvate oxidation, pyruvate => acetyl-CoA (M00307)
* Methylcitrate cycle (M00982)
